Pathway: Glycolysis / Gluconeogenesis - Aeromonas hydrophila AH10
KEGG pathway ahi00010
Organism: Aeromonas hydrophila AH10 (Prokaryotes > Bacteria > other Gammaproteobacteria > Aeromonas)
Derived from the reference map by orthology, which does not show that the pathway is active here.
Class: Metabolism > Carbohydrate metabolism

## Glycolysis (Embden-Meyerhof pathway), glucose => pyruvate (module M00001, complete in this genome)
1. alpha-D-Glucose => alpha-D-Glucose 6-phosphate. ATP + alpha-D-Glucose <=> ADP + alpha-D-Glucose 6-phosphate (R01786, EC 2.7.1.2). Catalysed by glucokinase: glk (VU14_15760). Alternatively: Polyphosphate + alpha-D-Glucose <=> Polyphosphate + alpha-D-Glucose 6-phosphate (R02189, EC 2.7.1.63). Catalysed by polyphosphate glucokinase: VU14_17930.
2. alpha-D-Glucose 6-phosphate <=> D-Fructose 6-phosphate (R13199, EC 5.3.1.9). Catalysed by glucose-6-phosphate isomerase: pgi (VU14_21700); glucose-6-phosphate isomerase, archaeal: VU14_11765.
3. D-Fructose 6-phosphate => D-Fructose 1,6-bisphosphate. ATP + D-Fructose 6-phosphate <=> ADP + D-Fructose 1,6-bisphosphate (R00756, EC 2.7.1.11). Catalysed by 6-phosphofructokinase 1: VU14_11960.
4. D-Fructose 1,6-bisphosphate <=> Glycerone phosphate + D-Glyceraldehyde 3-phosphate (R01068, EC 4.1.2.13). Catalysed by fructose-bisphosphate aldolase, class II: VU14_18590.
5. Glycerone phosphate <=> D-Glyceraldehyde 3-phosphate. D-Glyceraldehyde 3-phosphate <=> Glycerone phosphate (R01015, EC 5.3.1.1). Catalysed by triosephosphate isomerase (TIM): VU14_05125, VU14_11955.
6. D-Glyceraldehyde 3-phosphate <=> 3-Phospho-D-glyceroyl phosphate. D-Glyceraldehyde 3-phosphate + Orthophosphate + NAD+ <=> 3-Phospho-D-glyceroyl phosphate + NADH + H+ (R01061, EC 1.2.1.12). Catalysed by glyceraldehyde 3-phosphate dehydrogenase (phosphorylating): VU14_03605, VU14_04850.
7. 3-Phospho-D-glyceroyl phosphate <=> 3-Phospho-D-glycerate. ATP + 3-Phospho-D-glycerate <=> ADP + 3-Phospho-D-glyceroyl phosphate (R01512, EC 2.7.2.3). Catalysed by phosphoglycerate kinase: VU14_18595.
8. 3-Phospho-D-glycerate <=> 2-Phospho-D-glycerate. 2-Phospho-D-glycerate <=> 3-Phospho-D-glycerate (R01518, EC 5.4.2.12). Catalysed by 2,3-bisphosphoglycerate-independent phosphoglycerate mutase: VU14_21020.
9. 2-Phospho-D-glycerate <=> Phosphoenolpyruvate. 2-Phospho-D-glycerate <=> Phosphoenolpyruvate + H2O (R00658, EC 4.2.1.11). Catalysed by enolase 1/2/3: eno (VU14_18395).
10. Phosphoenolpyruvate => Pyruvate. ATP + Pyruvate <=> ADP + Phosphoenolpyruvate (R00200, EC 2.7.1.40). Catalysed by pyruvate kinase: VU14_00355, VU14_06395, VU14_15770.

## Gluconeogenesis, oxaloacetate => fructose-6P (module M00003, complete in this genome)
1. Oxaloacetate => Phosphoenolpyruvate. ATP + Oxaloacetate <=> ADP + Phosphoenolpyruvate + CO2 (R00341, EC 4.1.1.49). Catalysed by phosphoenolpyruvate carboxykinase (ATP): VU14_19670.
2. Phosphoenolpyruvate <=> 2-Phospho-D-glycerate. Reaction R00658 (eno), as in step 9 of module M00001.
3. 2-Phospho-D-glycerate <=> 3-Phospho-D-glycerate. Reaction R01518 (VU14_21020), as in step 8 of module M00001.
4. 3-Phospho-D-glycerate <=> 3-Phospho-D-glyceroyl phosphate. Reaction R01512 (VU14_18595), as in step 7 of module M00001.
5. 3-Phospho-D-glyceroyl phosphate <=> D-Glyceraldehyde 3-phosphate. Reaction R01061 (VU14_03605, VU14_04850), as in step 6 of module M00001.
6. D-Glyceraldehyde 3-phosphate <=> Glycerone phosphate. Reaction R01015 (VU14_05125, VU14_11955), as in step 5 of module M00001.
7. Glycerone phosphate + D-Glyceraldehyde 3-phosphate <=> D-Fructose 1,6-bisphosphate. Reaction R01068 (VU14_18590), as in step 4 of module M00001.
8. D-Fructose 1,6-bisphosphate => D-Fructose 6-phosphate. D-Fructose 1,6-bisphosphate + H2O <=> D-Fructose 6-phosphate + Orthophosphate (R00762, EC 3.1.3.11). Catalysed by fructose-1,6-bisphosphatase II: VU14_20160; fructose-1,6-bisphosphatase I: VU14_09635.

## Pyruvate oxidation, pyruvate => acetyl-CoA (module M00307, complete in this genome)
1. Pyruvate + Thiamin diphosphate => 2-(alpha-Hydroxyethyl)thiamine diphosphate. Pyruvate + Thiamin diphosphate <=> 2-(alpha-Hydroxyethyl)thiamine diphosphate + CO2 (R00014, EC 1.2.4.1). Catalysed by pyruvate dehydrogenase E1 component: aceE (VU14_02385).
2. 2-(alpha-Hydroxyethyl)thiamine diphosphate + Enzyme N6-(lipoyl)lysine <=> [Dihydrolipoyllysine-residue acetyltransferase] S-acetyldihydrolipoyllysine + Thiamin diphosphate (R03270, EC 1.2.4.1). Catalysed by pyruvate dehydrogenase E1 component: aceE.
3. [Dihydrolipoyllysine-residue acetyltransferase] S-acetyldihydrolipoyllysine <=> Acetyl-CoA + Enzyme N6-(dihydrolipoyl)lysine. Acetyl-CoA + Enzyme N6-(dihydrolipoyl)lysine <=> CoA + [Dihydrolipoyllysine-residue acetyltransferase] S-acetyldihydrolipoyllysine (R02569, EC 2.3.1.12). Catalysed by pyruvate dehydrogenase E2 component (dihydrolipoyllysine-residue acetyltransferase): aceF (VU14_02390).
* Alternative to steps 1-3: Pyruvate => Acetyl-CoA. Pyruvate + CoA + NAD+ <=> Acetyl-CoA + CO2 + NADH + H+ (R00209, EC 1.2.1.104). Catalysed by pyruvate dehydrogenase E1 component: aceE; dihydrolipoyl dehydrogenase: VU14_02395; pyruvate dehydrogenase E2 component (dihydrolipoyllysine-residue acetyltransferase): aceF. Alternatively: 2 Reduced ferredoxin + Acetyl-CoA + CO2 + 2 H+ <=> 2 Oxidized ferredoxin + Pyruvate + CoA (R01196, EC 1.2.7.1). Catalysed by pyruvate-ferredoxin/flavodoxin oxidoreductase: VU14_05785, VU14_15075. Alternatively: Pyruvate + CoA + Oxidized flavodoxin <=> Acetyl-CoA + CO2 + Reduced flavodoxin (R10866, EC 1.2.8.1). Catalysed by pyruvate-ferredoxin/flavodoxin oxidoreductase: VU14_05785, VU14_15075.
4. Enzyme N6-(dihydrolipoyl)lysine <=> Enzyme N6-(lipoyl)lysine. Enzyme N6-(dihydrolipoyl)lysine + NAD+ <=> Enzyme N6-(lipoyl)lysine + NADH + H+ (R07618, EC 1.8.1.4). Catalysed by dihydrolipoyl dehydrogenase: VU14_02395.

## Further reactions
* alpha-D-Glucose <=> beta-D-Glucose (R01602, EC 5.1.3.3). Catalysed by aldose 1-epimerase: VU14_01140.
* beta-D-Glucose => beta-D-Glucose 6-phosphate. ATP + beta-D-Glucose <=> ADP + beta-D-Glucose 6-phosphate (R01600, EC 2.7.1.2). Catalysed by glucokinase: glk.
* beta-D-Glucose => beta-D-Glucose 6-phosphate. Polyphosphate + beta-D-Glucose <=> Polyphosphate + beta-D-Glucose 6-phosphate (R02187, EC 2.7.1.63). Catalysed by polyphosphate glucokinase: VU14_17930.
* alpha-D-Glucose 6-phosphate <=> beta-D-Glucose 6-phosphate (R02739, EC 5.1.3.15, 5.3.1.9). Catalysed by glucose-6-phosphate 1-epimerase: VU14_03600; glucose-6-phosphate isomerase: pgi; glucose-6-phosphate isomerase, archaeal: VU14_11765.
* alpha-D-Glucose 6-phosphate <=> beta-D-Fructose 6-phosphate (R02740, EC 5.3.1.9). Catalysed by glucose-6-phosphate isomerase: pgi; glucose-6-phosphate isomerase, archaeal: VU14_11765.
* Pyruvate <=> Phosphoenolpyruvate. ATP + Pyruvate + H2O <=> AMP + Phosphoenolpyruvate + Orthophosphate (R00199, EC 2.7.9.2). Catalysed by pyruvate, water dikinase: VU14_08280.
* Acetate => Acetyl-CoA. ATP + Acetate + CoA <=> AMP + Diphosphate + Acetyl-CoA (R00235, EC 6.2.1.1). Catalysed by acetyl-CoA synthetase: VU14_04945.
* Acetaldehyde <=> Acetate. Acetaldehyde + NADP+ + H2O <=> Acetate + NADPH + H+ (R00711, EC 1.2.1.-). Catalysed by aldehyde dehydrogenase: VU14_16450.
* Ethanol <=> Acetaldehyde. Ethanol + NAD+ <=> Acetaldehyde + NADH + H+ (R00754, EC 1.1.1.1). Catalysed by S-(hydroxymethyl)glutathione dehydrogenase / alcohol dehydrogenase: VU14_21410; acetaldehyde dehydrogenase / alcohol dehydrogenase: VU14_08670; alcohol dehydrogenase: VU14_15280.
* D-Glucose 1-phosphate <=> alpha-D-Glucose 6-phosphate (R00959, EC 5.4.2.2). Catalysed by phosphoglucomutase: VU14_14875.
* D-Glucose => alpha-D-Glucose 6-phosphate. Protein N(pi)-phospho-L-histidine + D-Glucose <=> Protein histidine + alpha-D-Glucose 6-phosphate (R02738, EC 2.7.1.199). Catalysed by sugar PTS system EIIA component: VU14_06460; glucose PTS system EIICB or EIICBA component: VU14_16835; maltose/glucose PTS system EIICB component: VU14_15370.
* Salicin => Salicin 6-phosphate. Protein N(pi)-phospho-L-histidine + Salicin <=> Protein histidine + Salicin 6-phosphate (R04394, EC 2.7.1.-). Catalysed by sugar PTS system EIIA component: VU14_06460.
* Salicin 6-phosphate => beta-D-Glucose 6-phosphate. Salicin 6-phosphate + H2O <=> Salicyl alcohol + beta-D-Glucose 6-phosphate (R05134, EC 3.2.1.86). Catalysed by 6-phospho-beta-glucosidase: VU14_09860.
* Arbutin => Arbutin 6-phosphate. Protein N(pi)-phospho-L-histidine + Arbutin <=> Protein histidine + Arbutin 6-phosphate (R05132, EC 2.7.1.-). Catalysed by sugar PTS system EIIA component: VU14_06460.
* Arbutin 6-phosphate => beta-D-Glucose 6-phosphate. Arbutin 6-phosphate + H2O <=> Hydroquinone + beta-D-Glucose 6-phosphate (R05133, EC 3.2.1.86). Catalysed by 6-phospho-beta-glucosidase: VU14_09860.

## Modules complete in this genome
* Glycolysis, core module involving three-carbon compounds (M00002)
* Gluconeogenesis, oxaloacetate => fructose-6P (M00003)
* Glycolysis (Embden-Meyerhof pathway), glucose => pyruvate (M00001)
* Pyruvate oxidation, pyruvate => acetyl-CoA (M00307)
